Path2Models BMID000000141894: Aminobenzoate degradation
Organism: Clostridium difficile (strain R20291)
8 reactions and 7 genes.
The model assigns no subsystems; reactions are grouped by the KEGG pathway of their KEGG reaction, so a group may be only a fragment of its pathway. Arrows are two-way because the pipeline did not curate directions.

reaction | equation | compartment | EC | gene rule | PMID
Nitrile aminohydrolase | 2 H2O + benzonitrile <-> NH4(+) + benzoate | intracellular | 3.5.5.1, 3.5.5.5, 3.5.5.7 | CDR20291_2733 | -
3-hydroxy-5-oxohexanoyl-CoA:acetate CoA-transferase | acetate + 3-hydroxy-5- oxohexanoyl-CoA <-> acetyl-CoA(4-) + 3-hydroxy-5-oxohexanoate | intracellular | 2.8.3.-, 2.8.3.8 | CDR20291_2565 or CDR20291_2566 | -
R07831 | H2O + Dihydrophloroglucinol <-> H(+) + 3-hydroxy-5-oxohexanoate | intracellular | 3.7.1.- | - | -
R07833 | CoA + 3-hydroxy-5- oxohexanoyl-CoA <-> acetyl-CoA(4-) + (S)-3-hydroxybutanoyl-CoA(4-) | intracellular | 2.3.1.- | - | -
(S)-3-Hydroxybutanoyl-CoA hydro-lyase | H2O + crotonoyl-CoA(4-) <-> (S)-3-hydroxybutanoyl-CoA(4-) | intracellular | 4.2.1.-, 4.2.1.116, 4.2.1.17, 4.2.1.55 | CDR20291_0731 or CDR20291_0913 or MetaCyc_GJP4_806_MONOMER or MetaCyc_GJP4_992_MONOMER | -
Gallate carboxy-lyase | H(+) + gallate <-> CO(2) + pyrogallol | intracellular | 4.1.1.59 | - | -
1,2,3,5-Tetrahydroxybenzene:1,2,3-trihydroxybenzene hydroxytransferase | pyrogallol + 1,2,3,5-tetrahydroxybenzene <-> phloroglucinol + 1,2,3,5-tetrahydroxybenzene | intracellular | 1.97.1.2 | - | -
dihydrophloroglucinol:NADP+ oxidoreductase | H(+) + phloroglucinol + NADPH <-> Dihydrophloroglucinol + NADP(+) | intracellular | 1.3.1.57 | - | -

Genes: CDR20291_2733, CDR20291_2565, CDR20291_2566, CDR20291_0731, CDR20291_0913, MetaCyc_GJP4_806_MONOMER, MetaCyc_GJP4_992_MONOMER